Tetrahydrobiopterin metabolism in Escherichia coli P0302308 1
Subsystem of AGORA2 Escherichia coli P0302308 1, a genome-scale metabolic model of Escherichia coli P0302308 1, version 2.01. It holds 3 reactions and 2 genes.

1. 6, 7-Dihydropteridine Reductase (DHPR), EC 1.5.1.34
   6,7-dihydrobiopterin + H+ + NADH -> NAD+ + 5,6,7,8-tetrahydrobiopterin  (cytosol)
   Genes: ECP03023081_RS05730
   MetaNetX MNXR97436

2. GTP Cyclohydrolase I (GTPCI), EC 3.5.4.16
   GTP + H2O -> 7,8-dihydroneopterin 3-triphosphate(4-) + Formate + H+  (cytosol)
   Genes: 1116153.3.3030_1.peg
   Rhea 17476; KEGG R00424; MetaNetX MNXR100453

3. NADPH:6, 7-Dihydropteridine Oxidoreductase Ec:1.5.1.34 (r0398)
   6,7-dihydrobiopterin + H+ + NADPH -> NADP+ + 5,6,7,8-tetrahydrobiopterin  (cytosol)
   Genes: ECP03023081_RS05730
   MetaNetX MNXR105334